Carbon metabolism - Rhodopirellula baltica
KEGG pathway rba01200
Organism: Rhodopirellula baltica (Prokaryotes > Bacteria > Planctomycetota > Rhodopirellula)
The steps and any description are KEGG's general ones. This genome's genes are matched to them by orthology.
Class: Pathway map

## Pentose phosphate pathway (Pentose phosphate cycle) (module M00004, complete in this genome)
(1) beta-D-Glucose 6-phosphate => D-Glucono-1,5-lactone 6-phosphate. beta-D-Glucose 6-phosphate + NADP+ <=> D-Glucono-1,5-lactone 6-phosphate + NADPH + H+ (R02736, EC 1.1.1.363, 1.1.1.49). Catalysed by glucose-6-phosphate 1-dehydrogenase: g6pD (RB2735). Alternatively: beta-D-Glucose 6-phosphate + NAD+ <=> D-Glucono-1,5-lactone 6-phosphate + NADH + H+ (R10907, EC 1.1.1.363). Catalysed by glucose-6-phosphate 1-dehydrogenase: g6pD.
(2) D-Glucono-1,5-lactone 6-phosphate => 6-Phospho-D-gluconate. D-Glucono-1,5-lactone 6-phosphate + H2O <=> 6-Phospho-D-gluconate (R02035, EC 3.1.1.31). Catalysed by 6-phosphogluconolactonase: pgl (RB9089); 6-phosphogluconolactonase: ybhE (RB8031).
(3) 6-Phospho-D-gluconate => D-Ribulose 5-phosphate. 6-Phospho-D-gluconate + NADP+ <=> D-Ribulose 5-phosphate + CO2 + NADPH + H+ (R01528, EC 1.1.1.44). Catalysed by 6-phosphogluconate dehydrogenase: 6pgD (RB2817). Alternatively: 6-Phospho-D-gluconate + NAD+ <=> D-Ribulose 5-phosphate + CO2 + NADH + H+ (R10221, EC 1.1.1.343). Catalysed by 6-phosphogluconate dehydrogenase: 6pgD.
(4) D-Ribulose 5-phosphate <=> D-Xylulose 5-phosphate (R01529, EC 5.1.3.1). Catalysed by ribulose-phosphate 3-epimerase: rpe (RB1561).
(5) From the product of step 3: D-Ribulose 5-phosphate <=> D-Ribose 5-phosphate. D-Ribose 5-phosphate <=> D-Ribulose 5-phosphate (R01056, EC 5.3.1.6). Catalysed by ribose 5-phosphate isomerase B: rpiB (RB10817), rpiB (RB5998).
(6) D-Ribose 5-phosphate + D-Xylulose 5-phosphate <=> Sedoheptulose 7-phosphate + D-Glyceraldehyde 3-phosphate. Sedoheptulose 7-phosphate + D-Glyceraldehyde 3-phosphate <=> D-Ribose 5-phosphate + D-Xylulose 5-phosphate (R01641, EC 2.2.1.1). Catalysed by transketolase: tkt (RB12921).
(7) Sedoheptulose 7-phosphate + D-Glyceraldehyde 3-phosphate <=> D-Erythrose 4-phosphate + D-Fructose 6-phosphate (R08575, EC 2.2.1.2). Catalysed by transaldolase: RB3193.
(8) D-Erythrose 4-phosphate + D-Xylulose 5-phosphate <=> D-Fructose 6-phosphate + D-Glyceraldehyde 3-phosphate. D-Fructose 6-phosphate + D-Glyceraldehyde 3-phosphate <=> D-Erythrose 4-phosphate + D-Xylulose 5-phosphate (R01067, EC 2.2.1.1). Catalysed by transketolase: tkt.
(9) D-Fructose 6-phosphate <=> alpha-D-Glucose 6-phosphate. alpha-D-Glucose 6-phosphate <=> D-Fructose 6-phosphate (R13199, EC 5.3.1.9). Catalysed by glucose-6-phosphate isomerase: pgi (RB399).
(10) alpha-D-Glucose 6-phosphate <=> beta-D-Glucose 6-phosphate (R02739, EC 5.3.1.9). Catalysed by glucose-6-phosphate isomerase: pgi.

## Glycolysis (Embden-Meyerhof pathway), glucose => pyruvate (module M00001, complete in this genome)
(1) alpha-D-Glucose => alpha-D-Glucose 6-phosphate. ATP + alpha-D-Glucose <=> ADP + alpha-D-Glucose 6-phosphate (R01786, EC 2.7.1.2). Catalysed by glucokinase: RB1321, glcK (RB1629), glcK (RB3555).
(2) alpha-D-Glucose 6-phosphate <=> D-Fructose 6-phosphate. Reaction R13199 (pgi), as in step 9 of module M00004.
(3) D-Fructose 6-phosphate => D-Fructose 1,6-bisphosphate. ATP + D-Fructose 6-phosphate <=> ADP + D-Fructose 1,6-bisphosphate (R00756, EC 2.7.1.11). Catalysed by ATP-dependent phosphofructokinase / diphosphate-dependent phosphofructokinase: pfkA (RB7572).
(4) D-Fructose 1,6-bisphosphate <=> Glycerone phosphate + D-Glyceraldehyde 3-phosphate (R01068, EC 4.1.2.13). Catalysed by fructose-bisphosphate aldolase, class II: fba (RB6690); fructose-bisphosphate aldolase, class I: fbaB (RB4737).
(5) Glycerone phosphate <=> D-Glyceraldehyde 3-phosphate. D-Glyceraldehyde 3-phosphate <=> Glycerone phosphate (R01015, EC 5.3.1.1). Catalysed by triosephosphate isomerase (TIM): tpiA (RB7095).
(6) D-Glyceraldehyde 3-phosphate <=> 3-Phospho-D-glyceroyl phosphate. D-Glyceraldehyde 3-phosphate + Orthophosphate + NAD+ <=> 3-Phospho-D-glyceroyl phosphate + NADH + H+ (R01061, EC 1.2.1.12). Catalysed by glyceraldehyde 3-phosphate dehydrogenase (phosphorylating): RB2627.
(7) 3-Phospho-D-glyceroyl phosphate <=> 3-Phospho-D-glycerate. ATP + 3-Phospho-D-glycerate <=> ADP + 3-Phospho-D-glyceroyl phosphate (R01512, EC 2.7.2.3). Catalysed by phosphoglycerate kinase: pgk (RB10500).
(8) 3-Phospho-D-glycerate <=> 2-Phospho-D-glycerate. 2-Phospho-D-glycerate <=> 3-Phospho-D-glycerate (R01518, EC 5.4.2.11, 5.4.2.12). Catalysed by 2,3-bisphosphoglycerate-dependent phosphoglycerate mutase: RB6467; 2,3-bisphosphoglycerate-independent phosphoglycerate mutase: pgm (RB8562); 2,3-bisphosphoglycerate-independent phosphoglycerate mutase: bcpC (RB8924).
(9) 2-Phospho-D-glycerate <=> Phosphoenolpyruvate. 2-Phospho-D-glycerate <=> Phosphoenolpyruvate + H2O (R00658, EC 4.2.1.11). Catalysed by enolase 1/2/3: eno (RB12381).
(10) Phosphoenolpyruvate => Pyruvate. ATP + Pyruvate <=> ADP + Phosphoenolpyruvate (R00200, EC 2.7.1.40). Catalysed by pyruvate kinase: pykA (RB10277).

## Citrate cycle (TCA cycle, Krebs cycle) (module M00009, complete in this genome)
(1) Acetyl-CoA + Oxaloacetate <=> Citrate. Citrate + CoA <=> Acetyl-CoA + H2O + Oxaloacetate (R00351, EC 2.3.3.1). Catalysed by citrate synthase: gltA (RB6683).
(2) Citrate => Isocitrate. Citrate <=> cis-Aconitate + H2O (R01325, EC 4.2.1.3). Catalysed by aconitate hydratase: citB (RB2114). Then: Isocitrate <=> cis-Aconitate + H2O (R01900, EC 4.2.1.3). Catalysed by aconitate hydratase: citB. Alternatively: Citrate <=> Isocitrate (R01324, EC 4.2.1.3). Catalysed by aconitate hydratase: citB.
(3) Isocitrate => 2-Oxoglutarate. Isocitrate + NADP+ <=> Oxalosuccinate + NADPH + H+ (R01899, EC 1.1.1.42). Catalysed by isocitrate dehydrogenase: icd (RB1593). Then: Oxalosuccinate <=> 2-Oxoglutarate + CO2 (R00268, EC 1.1.1.42). Catalysed by isocitrate dehydrogenase: icd. Alternatively: Isocitrate + NADP+ <=> 2-Oxoglutarate + CO2 + NADPH + H+ (R00267, EC 1.1.1.42). Catalysed by isocitrate dehydrogenase: icd.
(4) 2-Oxoglutarate + Enzyme N6-(lipoyl)lysine => [Dihydrolipoyllysine-residue succinyltransferase] S-succinyldihydrolipoyllysine. 2-Oxoglutarate + Thiamin diphosphate <=> 3-Carboxy-1-hydroxypropyl-ThPP + CO2 (R00621, EC 1.2.4.2). Catalysed by 2-oxoglutarate dehydrogenase E1 component: kdgA (RB9078). Then: 3-Carboxy-1-hydroxypropyl-ThPP + Enzyme N6-(lipoyl)lysine <=> [Dihydrolipoyllysine-residue succinyltransferase] S-succinyldihydrolipoyllysine + Thiamin diphosphate (R03316, EC 1.2.4.2). Catalysed by 2-oxoglutarate dehydrogenase E1 component: kdgA. Alternatively: 2-Oxoglutarate + Enzyme N6-(lipoyl)lysine <=> [Dihydrolipoyllysine-residue succinyltransferase] S-succinyldihydrolipoyllysine + CO2 (R01700, EC 1.2.4.2). Catalysed by 2-oxoglutarate dehydrogenase E1 component: kdgA.
(5) [Dihydrolipoyllysine-residue succinyltransferase] S-succinyldihydrolipoyllysine => Succinyl-CoA + Enzyme N6-(dihydrolipoyl)lysine. Succinyl-CoA + Enzyme N6-(dihydrolipoyl)lysine <=> CoA + [Dihydrolipoyllysine-residue succinyltransferase] S-succinyldihydrolipoyllysine (R02570, EC 2.3.1.61). Catalysed by 2-oxoglutarate dehydrogenase E2 component (dihydrolipoamide succinyltransferase): sucB (RB9215).
(6) Enzyme N6-(dihydrolipoyl)lysine => Enzyme N6-(lipoyl)lysine. Enzyme N6-(dihydrolipoyl)lysine + NAD+ <=> Enzyme N6-(lipoyl)lysine + NADH + H+ (R07618, EC 1.8.1.4). Catalysed by dihydrolipoyl dehydrogenase: lpd (RB1231), dldH (RB2718).
* Alternative to steps 4-5: 2-Oxoglutarate <=> Succinyl-CoA. 2 Reduced ferredoxin + Succinyl-CoA + CO2 + 2 H+ <=> 2 Oxidized ferredoxin + 2-Oxoglutarate + CoA (R01197, EC 1.2.7.11, 1.2.7.3). Catalysed by 2-oxoglutarate/2-oxoacid ferredoxin oxidoreductase subunit alpha: korA (RB6935); 2-oxoglutarate/2-oxoacid ferredoxin oxidoreductase subunit beta: korB (RB6933).
(7) Succinyl-CoA <=> Succinate. ATP + Succinate + CoA <=> ADP + Orthophosphate + Succinyl-CoA (R00405, EC 6.2.1.5). Catalysed by succinyl-CoA synthetase alpha subunit: sucD (RB10619); succinyl-CoA synthetase beta subunit: sucC (RB10617).
(8) Succinate <=> Fumarate. Quinone + Succinate <=> Hydroquinone + Fumarate (R02164, EC 1.3.5.1). Catalysed by succinate dehydrogenase flavoprotein subunit: sdhA (RB10554); succinate dehydrogenase iron-sulfur subunit: sdhB (RB10555); succinate dehydrogenase cytochrome b subunit: sdhC (RB10553).
(9) Fumarate <=> (S)-Malate. (S)-Malate <=> Fumarate + H2O (R01082, EC 4.2.1.2). Catalysed by fumarate hydratase, class II: fumC (RB7623).
(10) (S)-Malate <=> Oxaloacetate. (S)-Malate + NAD+ <=> Oxaloacetate + NADH + H+ (R00342, EC 1.1.1.37). Catalysed by malate dehydrogenase: mdh (RB7652).

## Glycine cleavage system (module M00621, complete in this genome)
(1) Glycine + Lipoylprotein <=> [Protein]-S8-aminomethyldihydrolipoyllysine + CO2 (R03425, EC 1.4.4.2). Catalysed by glycine cleavage system P protein (glycine dehydrogenase) subunit 1: yqhJ (RB7585); glycine cleavage system P protein (glycine dehydrogenase) subunit 2: yqhK (RB7584).
(2) [Protein]-S8-aminomethyldihydrolipoyllysine + Tetrahydrofolate <=> Dihydrolipoylprotein + 5,10-Methylenetetrahydrofolate + Ammonia (R04125, EC 2.1.2.10). Catalysed by glycine cleavage system T protein (aminomethyltransferase): gcvT (RB7587).
(3) Dihydrolipoylprotein => Lipoylprotein. Dihydrolipoylprotein + NAD+ <=> Lipoylprotein + NADH + H+ (R03815, EC 1.8.1.4). Catalysed by dihydrolipoyl dehydrogenase: lpd, dldH.
(4) From the substrate of step 2: Glycine + Tetrahydrofolate => Ammonia + 5,10-Methylenetetrahydrofolate. Glycine + Tetrahydrofolate + NAD+ <=> 5,10-Methylenetetrahydrofolate + Ammonia + CO2 + NADH + H+ (R01221, EC 1.4.1.27). Catalysed by glycine cleavage system P protein (glycine dehydrogenase) subunit 1: yqhJ; glycine cleavage system P protein (glycine dehydrogenase) subunit 2: yqhK; dihydrolipoyl dehydrogenase: lpd, dldH; glycine cleavage system T protein (aminomethyltransferase): gcvT; glycine cleavage system H protein: gcvH (RB6808), gcvH (RB7586).

## Serine biosynthesis, glycerate-3P => serine (module M00020, complete in this genome)
(1) 3-Phospho-D-glycerate => 3-Phosphonooxypyruvate. 3-Phospho-D-glycerate + NAD+ <=> 3-Phosphonooxypyruvate + NADH + H+ (R01513, EC 1.1.1.95). Catalysed by D-3-phosphoglycerate dehydrogenase / 2-oxoglutarate reductase: serA (RB6248).
(2) 3-Phosphonooxypyruvate => O-Phospho-L-serine. O-Phospho-L-serine + 2-Oxoglutarate <=> 3-Phosphonooxypyruvate + L-Glutamate (R04173, EC 2.6.1.52). Catalysed by phosphoserine aminotransferase: serC (RB6246).
(3) O-Phospho-L-serine => L-Serine. O-Phospho-L-serine + H2O <=> L-Serine + Orthophosphate (R00582, EC 3.1.3.3). Catalysed by phosphoserine phosphatase: serB (RB8037).

## Cysteine biosynthesis, serine => cysteine (module M00021, complete in this genome)
(1) L-Serine => O-Acetyl-L-serine. L-Serine + Acetyl-CoA <=> O-Acetyl-L-serine + CoA (R00586, EC 2.3.1.30). Catalysed by serine O-acetyltransferase: RB5098.
(2) O-Acetyl-L-serine + Hydrogen sulfide => L-Cysteine. O-Acetyl-L-serine + Hydrogen sulfide <=> L-Cysteine + Acetate (R00897, EC 2.5.1.47). Catalysed by cysteine synthase: cysM (RB10170), cysK (RB6932).

## Phosphate acetyltransferase-acetate kinase pathway, acetyl-CoA => acetate (module M00579, complete in this genome)
(1) Acetyl-CoA <=> Acetyl phosphate. Acetyl-CoA + Orthophosphate <=> CoA + Acetyl phosphate (R00230, EC 2.3.1.8). Catalysed by phosphate acetyltransferase: pta (RB9654); putative phosphotransacetylase: RB2588.
(2) Acetyl phosphate <=> Acetate. ATP + Acetate <=> ADP + Acetyl phosphate (R00315, EC 2.7.2.1). Catalysed by acetate kinase: ackA (RB2582), ackA (RB9655).

## Reductive citrate cycle (Arnon-Buchanan cycle) (module M00173, partly present)
(1) Acetyl-CoA <=> Pyruvate. 2 Reduced ferredoxin + Acetyl-CoA + CO2 + 2 H+ <=> 2 Oxidized ferredoxin + Pyruvate + CoA (R01196, EC 1.2.7.11). Catalysed by 2-oxoglutarate/2-oxoacid ferredoxin oxidoreductase subunit alpha: korA; 2-oxoglutarate/2-oxoacid ferredoxin oxidoreductase subunit beta: korB.
(2) Pyruvate => Phosphoenolpyruvate. ATP + Pyruvate + Orthophosphate <=> AMP + Phosphoenolpyruvate + Diphosphate (R00206, EC 2.7.9.1). Catalysed by pyruvate, orthophosphate dikinase: ppdK (RB1998).
(3) Phosphoenolpyruvate => Oxaloacetate. Orthophosphate + Oxaloacetate <=> H2O + Phosphoenolpyruvate + CO2 (R00345, EC 4.1.1.31). Catalysed by phosphoenolpyruvate carboxylase: ppc (RB4944).
* Alternative to steps 2-3: Pyruvate => Oxaloacetate. ATP + Pyruvate + HCO3- <=> ADP + Orthophosphate + Oxaloacetate (R00344, EC 6.4.1.1). Catalysed by pyruvate carboxylase: pyc (RB10592).
(4) Oxaloacetate <=> (S)-Malate. Reaction R00342 (mdh), as in step 10 of module M00009.
(5) (S)-Malate <=> Fumarate. Reaction R01082 (fumC), as in step 9 of module M00009.
(6) Fumarate <=> Succinate. Reaction R02164 (sdhA, sdhB, sdhC), as in step 8 of module M00009.
(7) Succinate <=> Succinyl-CoA. Reaction R00405 (sucD, sucC), as in step 7 of module M00009.
(8) Succinyl-CoA <=> 2-Oxoglutarate. Reaction R01197 (korA, korB), as in the alternative to steps 4-5 of module M00009.
(9) 2-Oxoglutarate <=> Isocitrate. Reaction R00267 (icd), as in step 3 of module M00009.
(10) Isocitrate => cis-Aconitate. Reaction R01900 (citB), as in step 2 of module M00009.
(11) cis-Aconitate => Citrate. Reaction R01325 (citB), as in step 2 of module M00009.
(12) Citrate => (3S)-Citryl-CoA. Reaction R01322. No gene is listed for this step.
(13) (3S)-Citryl-CoA => Oxaloacetate + Acetyl-CoA. Reaction R00354. No gene is listed for this step.

## Formaldehyde assimilation, serine pathway (module M00346, partly present)
(1) Glycine => L-Serine. 5,10-Methylenetetrahydrofolate + Glycine + H2O <=> Tetrahydrofolate + L-Serine (R00945, EC 2.1.2.1). Catalysed by glycine hydroxymethyltransferase: glyA (RB6215).
(2) L-Serine => Hydroxypyruvate. Reaction R00588. No gene is listed for this step.
(3) Hydroxypyruvate => D-Glycerate. Reaction R01388. No gene is listed for this step.
(4) D-Glycerate => 2-Phospho-D-glycerate. D-Glycerate + ATP <=> 2-Phospho-D-glycerate + ADP (R08572, EC 2.7.1.165). Catalysed by glycerate 2-kinase: RB10787.
(5) 2-Phospho-D-glycerate <=> Phosphoenolpyruvate. Reaction R00658 (eno), as in step 9 of module M00001.
(6) Phosphoenolpyruvate => Oxaloacetate. Reaction R00345 (ppc), as in step 3 of module M00173.
(7) Oxaloacetate <=> (S)-Malate. Reaction R00342 (mdh), as in step 10 of module M00009.
(8) (S)-Malate => L-Malyl-CoA. Reaction R01256. No gene is listed for this step.
(9) L-Malyl-CoA <=> Glyoxylate. Reaction R00473. No gene is listed for this step.
(10) Glyoxylate => Glycine. Reaction R00588. No gene is listed for this step.

## Further reactions
* Acetyl-CoA => Malonyl-CoA. ATP + Acetyl-CoA + HCO3- <=> ADP + Orthophosphate + Malonyl-CoA (R00742, EC 6.4.1.2). Catalysed by acetyl-CoA carboxylase, biotin carboxylase subunit: accC (RB8550); acetyl-CoA carboxylase carboxyl transferase subunit alpha: accA (RB8310); acetyl-CoA carboxylase carboxyl transferase subunit beta: accD (RB12904); acetyl-CoA carboxylase biotin carboxyl carrier protein: accB (RB8548).
* 3-Hydroxypropionyl-CoA => Propenoyl-CoA. 3-Hydroxypropionyl-CoA <=> Propenoyl-CoA + H2O (R03045, EC 4.2.1.17). Catalysed by 3-hydroxyacyl-CoA dehydrogenase / enoyl-CoA hydratase / 3-hydroxybutyryl-CoA epimerase / enoyl-CoA isomerase: faoA (RB1092).
* (S)-Methylmalonyl-CoA => (R)-Methylmalonyl-CoA. (R)-Methylmalonyl-CoA <=> (S)-Methylmalonyl-CoA (R02765, EC 5.1.99.1). Catalysed by methylmalonyl-CoA/ethylmalonyl-CoA epimerase: RB3774.
* Crotonoyl-CoA <=> (S)-3-Hydroxybutanoyl-CoA. (S)-3-Hydroxybutanoyl-CoA <=> Crotonoyl-CoA + H2O (R03026, EC 4.2.1.17). Catalysed by 3-hydroxyacyl-CoA dehydrogenase / enoyl-CoA hydratase / 3-hydroxybutyryl-CoA epimerase / enoyl-CoA isomerase: faoA.
* (S)-3-Hydroxybutanoyl-CoA <=> Acetoacetyl-CoA. (S)-3-Hydroxybutanoyl-CoA + NAD+ <=> Acetoacetyl-CoA + NADH + H+ (R01975, EC 1.1.1.35). Catalysed by 3-hydroxyacyl-CoA dehydrogenase / enoyl-CoA hydratase / 3-hydroxybutyryl-CoA epimerase / enoyl-CoA isomerase: faoA.
* (R)-3-Hydroxybutanoyl-CoA <=> Crotonoyl-CoA. (R)-3-Hydroxybutanoyl-CoA <=> Crotonoyl-CoA + H2O (R03027, EC 4.2.1.55). Catalysed by 3-hydroxybutyryl-CoA dehydratase: maoC (RB5038).
* (2S)-Ethylmalonyl-CoA <=> (2R)-Ethylmalonyl-CoA (R09979, EC 5.1.99.1). Catalysed by methylmalonyl-CoA/ethylmalonyl-CoA epimerase: RB3774.
* D-Erythrose 4-phosphate + Glycerone phosphate => Sedoheptulose 1,7-bisphosphate. Sedoheptulose 1,7-bisphosphate <=> Glycerone phosphate + D-Erythrose 4-phosphate (R01829, EC 4.1.2.13). Catalysed by fructose-bisphosphate aldolase, class II: fba; fructose-bisphosphate aldolase, class I: fbaB.
* Hydrogen peroxide => Oxygen. 2 Hydrogen peroxide <=> Oxygen + 2 H2O (R00009, EC 1.11.1.6). Catalysed by catalase: katA (RB4376).
* (S)-Malate <=> Pyruvate. (S)-Malate + NAD+ <=> Pyruvate + CO2 + NADH + H+ (R00214, EC 1.1.1.38). Catalysed by malate dehydrogenase (oxaloacetate-decarboxylating): RB307.
* CO2 <=> Formylmethanofuran. Formylmethanofuran + 2 Oxidized ferredoxin + H2O <=> Methanofuran + 2 Reduced ferredoxin + CO2 + 2 H+ (R03015, EC 1.2.7.12). Catalysed by formylmethanofuran dehydrogenase subunit A: fwdA (RB9834); formylmethanofuran dehydrogenase subunit C: fwdC (RB9836).
* Formylmethanofuran => 5-Formyl-5,6,7,8-tetrahydromethanopterin. Formylmethanofuran + 5,6,7,8-Tetrahydromethanopterin <=> Methanofuran + 5-Formyl-5,6,7,8-tetrahydromethanopterin (R03390, EC 2.3.1.101). Catalysed by formylmethanofuran--tetrahydromethanopterin N-formyltransferase: ffsA (RB9835).
* 5-Formyl-5,6,7,8-tetrahydromethanopterin <=> 5,10-Methenyltetrahydromethanopterin. 5,10-Methenyltetrahydromethanopterin + H2O <=> 5-Formyl-5,6,7,8-tetrahydromethanopterin + H+ (R03464, EC 3.5.4.27). Catalysed by methenyltetrahydromethanopterin cyclohydrolase: mch (RB6759).
* Acetate => Acetyl-CoA. ATP + Acetate + CoA <=> AMP + Diphosphate + Acetyl-CoA (R00235, EC 6.2.1.1). Catalysed by acetyl-CoA synthetase: acs (RB13264).
* 10-Formyltetrahydrofolate => 5,10-Methenyltetrahydrofolate. 5,10-Methenyltetrahydrofolate + H2O <=> 10-Formyltetrahydrofolate + H+ (R01655, EC 3.5.4.9). Catalysed by methylenetetrahydrofolate dehydrogenase (NADP+) / methenyltetrahydrofolate cyclohydrolase: folD (RB7468).
* 5,10-Methenyltetrahydrofolate => 5,10-Methylenetetrahydrofolate. 5,10-Methylenetetrahydrofolate + NADP+ <=> 5,10-Methenyltetrahydrofolate + NADPH (R01220, EC 1.5.1.5). Catalysed by methylenetetrahydrofolate dehydrogenase (NADP+) / methenyltetrahydrofolate cyclohydrolase: folD.
* 5,10-Methylenetetrahydrofolate => 5-Methyltetrahydrofolate. 5-Methyltetrahydrofolate + NAD+ <=> 5,10-Methylenetetrahydrofolate + NADH + H+ (R07168, EC 1.5.1.54). Catalysed by methylenetetrahydrofolate reductase (NADH): metF (RB7546).
* 2-Dehydro-3-deoxy-D-gluconate => 2-Dehydro-3-deoxy-6-phospho-D-gluconate. ATP + 2-Dehydro-3-deoxy-D-gluconate <=> ADP + 2-Dehydro-3-deoxy-6-phospho-D-gluconate (R01541, EC 2.7.1.45). Catalysed by 2-dehydro-3-deoxygluconokinase: kdgK (RB8731).
* D-Ribulose 5-phosphate + Formaldehyde <=> D-arabino-Hex-3-ulose 6-phosphate (R05338, EC 4.1.2.43). Catalysed by 3-hexulose-6-phosphate synthase: RB5319.
* D-Ribose 5-phosphate <=> 5-Phospho-alpha-D-ribose 1-diphosphate. ATP + D-Ribose 5-phosphate <=> AMP + 5-Phospho-alpha-D-ribose 1-diphosphate (R01049, EC 2.7.6.1). Catalysed by ribose-phosphate pyrophosphokinase: prsA (RB6844).
* 2-Oxoglutarate <=> L-Glutamate. L-Glutamate + NADP+ + H2O <=> 2-Oxoglutarate + Ammonia + NADPH + H+ (R00248, EC 1.4.1.3). Catalysed by glutamate dehydrogenase (NAD(P)+): gdhA (RB6930).
* (Z)-But-2-ene-1,2,3-tricarboxylate <=> (2S,3R)-3-Hydroxybutane-1,2,3-tricarboxylate. (2S,3R)-3-Hydroxybutane-1,2,3-tricarboxylate <=> (Z)-But-2-ene-1,2,3-tricarboxylate + H2O (R04425, EC 4.2.1.99). Catalysed by aconitate hydratase A / 2-methylisocitrate dehydratase: citB.
* Pyruvate => Acetyl-CoA. Pyruvate + CoA + NAD+ <=> Acetyl-CoA + CO2 + NADH + H+ (R00209, EC 1.2.1.104). Catalysed by pyruvate dehydrogenase E1 component: RB3424; dihydrolipoyl dehydrogenase: lpd, dldH; pyruvate dehydrogenase E2 component (dihydrolipoyllysine-residue acetyltransferase): aceF (RB3423).
* 2-Oxoglutarate => Succinyl-CoA. 2-Oxoglutarate + CoA + NAD+ <=> Succinyl-CoA + CO2 + NADH + H+ (R08549, EC 1.2.1.105). Catalysed by 2-oxoglutarate dehydrogenase E1 component: kdgA; dihydrolipoyl dehydrogenase: lpd, dldH; 2-oxoglutarate dehydrogenase E2 component (dihydrolipoamide succinyltransferase): sucB.
* alpha-D-Glucose 6-phosphate <=> beta-D-Fructose 6-phosphate (R02740, EC 5.3.1.9). Catalysed by glucose-6-phosphate isomerase: pgi.
* L-Serine => Ammonia + Pyruvate. L-Serine <=> Pyruvate + Ammonia (R00220, EC 4.3.1.17, 4.3.1.19). Catalysed by L-serine dehydratase: sdaA (RB8779), RB8979; threonine dehydratase: ilvA (RB5151).
* Formylmethanofuran => Formate. Formylmethanofuran + H2O <=> Formate + Methanofuran (R08060, EC 1.2.7.12). Catalysed by formylmethanofuran dehydrogenase subunit A: fwdA; formylmethanofuran dehydrogenase subunit C: fwdC.
* Formaldehyde => Formate. Formaldehyde + NAD+ + H2O <=> Formate + NADH + H+ (R00604, EC 1.2.1.46). Catalysed by glutathione-independent formaldehyde dehydrogenase: fdh (RB2373).
* Formaldehyde => 5,10-Methylenetetrahydromethanopterin. 5,6,7,8-Tetrahydromethanopterin + Formaldehyde <=> 5,10-Methylenetetrahydromethanopterin + H2O (R08058, EC 4.2.1.147). Catalysed by 5,6,7,8-tetrahydromethanopterin hydro-lyase: fae (RB10297), fae (RB9338).
* Links beta-D-Glucose and D-Glucono-1,5-lactone. beta-D-Glucose + NAD+ <=> D-Glucono-1,5-lactone + NADH + H+ (R01520, EC 1.1.1.47). Catalysed by glucose 1-dehydrogenase: gdh (RB7294).
* D-Glucono-1,5-lactone => D-Gluconic acid. D-Glucono-1,5-lactone + H2O <=> D-Gluconic acid (R01519, EC 3.1.1.17). Catalysed by gluconolactonase: RB1022, gnl (RB12740), RB3234, gnl (RB5577).
* Links beta-D-Glucose and D-Glucono-1,5-lactone. beta-D-Glucose + NADP+ <=> D-Glucono-1,5-lactone + NADPH + H+ (R01521, EC 1.1.1.47). Catalysed by glucose 1-dehydrogenase: gdh.

## Other genes on the map
* gcd (RB10002): glucose dehydrogenase Gcd [K22969; EC 1.1.1.47]

## Modules complete in this genome
* Serine biosynthesis, glycerate-3P => serine (M00020)
* Cysteine biosynthesis, serine => cysteine (M00021)
* Citrate cycle, first carbon oxidation, oxaloacetate => 2-oxoglutarate (M00010)
* Citrate cycle, second carbon oxidation, 2-oxoglutarate => oxaloacetate (M00011)
* Glycolysis, core module involving three-carbon compounds (M00002)
* Pentose phosphate pathway (Pentose phosphate cycle) (M00004)
* PRPP biosynthesis, ribose-5P => PRPP (M00005)
* Pentose phosphate pathway, oxidative phase, glucose-6P => ribulose-5P (M00006)
* Glycolysis (Embden-Meyerhof pathway), glucose => pyruvate (M00001)
* Pentose phosphate pathway, non-oxidative phase, fructose-6P => ribose-5P (M00007)
* Citrate cycle (TCA cycle, Krebs cycle) (M00009)
* Glycine cleavage system (M00621)
* Phosphate acetyltransferase-acetate kinase pathway, acetyl-CoA => acetate (M00579)
* CAM (Crassulacean acid metabolism), dark (M00168)
* Pyruvate oxidation, pyruvate => acetyl-CoA (M00307)
